Pantothenate and CoA biosynthesis in Latilactobacillus sakei subsp. sakei DSM 20017 = JCM 1157
Subsystem of Lactobacillus sakei subsp. sakei DSM 20017 = JCM 1157 strain LT-13 (Tjmoutinho/Lactobacillus), a genome-scale metabolic model of Latilactobacillus sakei subsp. sakei DSM 20017 = JCM 1157. It holds 11 reactions and 7 genes.
The model file names no subsystems; reactions are grouped by the subsystem or pathway that their identifiers have in BiGG, VMH, KEGG or MetaCyc, so a group may be only a fragment of its pathway.

reaction | equation | compartment | EC | gene rule | PMID
rxn06023_c: CoA:apo-[acyl-carrier-protein] pantetheinephosphotransferase | CoA + apo-ACP <=> Adenosine 3-5-bisphosphate + ACP | cytosol | 2.7.8.-, 2.7.8.7 | 1423833_._5_._peg_._1270 | -
rxn12510_c: ATP:pantothenate 4'-phosphotransferase | ATP + PAN <=> ADP + H+ + 4-phosphopantothenate | cytosol | 2.7.1.33 | 1423833_._5_._peg_._370 or 1423833_._5_._peg_._370 | -
rxn09177_c: (R)-4'-Phosphopantothenate:L-cysteine ligase | CTP + L-Cysteine + 4-phosphopantothenate => PPi + CMP + 2 H+ + (R)-4'-Phosphopantothenoyl-L-cysteine | cytosol | 6.3.2.5 | 1423833_._5_._peg_._1739 | -
rxn03047_c: ATP:pantothenate 4'-phosphotransferase | ATP + N-Pantothenoylcysteine <=> ADP + H+ + (R)-4'-Phosphopantothenoyl-L-cysteine | cytosol | 2.7.1.33 | 1423833_._5_._peg_._370 | -
rxn02341_c: N-[(R)-4'-Phosphopantothenoyl]-L-cysteine carboxy-lyase | H+ + (R)-4'-Phosphopantothenoyl-L-cysteine => CO2 + Phosphopantetheine | cytosol | 4.1.1.36 | 1423833_._5_._peg_._1739 and 1423833_._5_._peg_._1739 | -
rxn02175_c: ATP:pantetheine-4'-phosphate adenylyltransferase | ATP + Phosphopantetheine <=> PPi + Dephospho-CoA | cytosol | 2.7.7.3 | 1423833_._5_._peg_._1343 | -
rxn00100_c: ATP:dephospho-CoA 3'-phosphotransferase | ATP + Dephospho-CoA => ADP + CoA + H+ | cytosol | 2.7.1.24 | 1423833_._5_._peg_._1030 | -
rxn02128_c: ATP:pantothenate 4'-phosphotransferase | ATP + Pantetheine <=> ADP + H+ + Phosphopantetheine | cytosol | 2.7.1.33, 2.7.1.34 | 1423833_._5_._peg_._370 | -
rxn12512_c: (R)-4'-Phosphopantothenate:L-cysteine ligase | ATP + L-Cysteine + 4-phosphopantothenate => PPi + AMP + 2 H+ + (R)-4'-Phosphopantothenoyl-L-cysteine | cytosol | 6.3.2.5, 6.3.2.51 | 1423833_._5_._peg_._1739 | -
rxn01790_c: (R)-Pantoate:NADP+ 2-oxidoreductase | NADP + Pantoate <=> NADPH + H+ + 2-Dehydropantoate | cytosol | 1.1.1.169 | 1423833_._5_._peg_._503 or 1423833_._5_._peg_._503 | -
rxn00912_c: 5,10-Methylenetetrahydrofolate:3-methyl-2-oxobutanoate hydroxymethyltransferase | H2O + 3-Methyl-2-oxobutanoate + 5-10-Methylenetetrahydrofolate <=> Tetrahydrofolate + 2-Dehydropantoate | cytosol | 2.1.2.11 | 1423833_._5_._peg_._1762 | -

Genes: 1423833_._5_._peg_._1739, 1423833_._5_._peg_._1030, 1423833_._5_._peg_._1343, 1423833_._5_._peg_._1270, 1423833_._5_._peg_._370, 1423833_._5_._peg_._503, 1423833_._5_._peg_._1762